Pathway: Amino sugar and nucleotide sugar metabolism - Sphingobium sp. CAP-1
KEGG pathway spca00520
Organism: Sphingobium sp. CAP-1 (Prokaryotes > Bacteria > Alphaproteobacteria > Sphingobium)
Projected from a reference pathway through KEGG orthologs, so not all of it need apply to this organism.
Only part of this genome's gene assignments is listed here.
Class: Metabolism > Glycan biosynthesis and metabolism

UDP-MurNAc biosynthesis, Fru-6P => UDP-MurNAc (module M00995, complete in this genome)
Step 1: D-Fructose 6-phosphate => D-Glucosamine 6-phosphate. L-Glutamine + D-Fructose 6-phosphate <=> L-Glutamate + D-Glucosamine 6-phosphate (R00768, EC 2.6.1.16). Catalysed by glutamine---fructose-6-phosphate transaminase (isomerizing): glmS (GL174_07320).
Step 2: D-Glucosamine 6-phosphate <=> alpha-D-Glucosamine 1-phosphate. alpha-D-Glucosamine 1-phosphate <=> D-Glucosamine 6-phosphate (R02060, EC 5.4.2.10). Catalysed by phosphoglucosamine mutase: GL174_07530.
Step 3: alpha-D-Glucosamine 1-phosphate => N-Acetyl-alpha-D-glucosamine 1-phosphate. Acetyl-CoA + alpha-D-Glucosamine 1-phosphate <=> CoA + N-Acetyl-alpha-D-glucosamine 1-phosphate (R05332, EC 2.3.1.157). Catalysed by bifunctional UDP-N-acetylglucosamine pyrophosphorylase / glucosamine-1-phosphate N-acetyltransferase: glmU (GL174_07330).
Step 4: N-Acetyl-alpha-D-glucosamine 1-phosphate => UDP-N-acetyl-alpha-D-glucosamine. UTP + N-Acetyl-alpha-D-glucosamine 1-phosphate <=> Diphosphate + UDP-N-acetyl-alpha-D-glucosamine (R00416, EC 2.7.7.23). Catalysed by bifunctional UDP-N-acetylglucosamine pyrophosphorylase / glucosamine-1-phosphate N-acetyltransferase: glmU.
Step 5: UDP-N-acetyl-alpha-D-glucosamine => UDP-N-acetyl-3-(1-carboxyvinyl)-D-glucosamine. Phosphoenolpyruvate + UDP-N-acetyl-alpha-D-glucosamine <=> UDP-N-acetyl-3-(1-carboxyvinyl)-D-glucosamine + Orthophosphate (R00660, EC 2.5.1.7). Catalysed by UDP-N-acetylglucosamine 1-carboxyvinyltransferase: murA (GL174_08845).
Step 6: UDP-N-acetyl-3-(1-carboxyvinyl)-D-glucosamine => UDP-N-acetylmuramate. UDP-N-acetylmuramate + NAD+ <=> UDP-N-acetyl-3-(1-carboxyvinyl)-D-glucosamine + NADH + H+ (R03191, EC 1.3.1.98). Catalysed by UDP-N-acetylmuramate dehydrogenase: murB (GL174_02210). Alternatively: UDP-N-acetylmuramate + NADP+ <=> UDP-N-acetyl-3-(1-carboxyvinyl)-D-glucosamine + NADPH + H+ (R03192, EC 1.3.1.98). Catalysed by UDP-N-acetylmuramate dehydrogenase: murB.

Further reactions
N-Acetylmuramate => N-Acetylmuramic acid alpha-1-phosphate. N-Acetylmuramate + ATP <=> N-Acetylmuramic acid alpha-1-phosphate + ADP (R11024, EC 2.7.1.221). Catalysed by N-acetylmuramate 1-kinase: GL174_04960.
alpha-D-Glucose => alpha-D-Glucose 6-phosphate. ATP + alpha-D-Glucose <=> ADP + alpha-D-Glucose 6-phosphate (R01786, EC 2.7.1.2). Catalysed by glucokinase: glk (GL174_06400).
UDP-glucuronate => UDP-D-xylose. UDP-glucuronate <=> UDP-D-xylose + CO2 (R01384, EC 4.1.1.35). Catalysed by UDP-glucuronate decarboxylase: GL174_03620.
D-Mannose 6-phosphate <=> D-Mannose 1-phosphate (R01818, EC 5.4.2.8). Catalysed by phosphomannomutase: GL174_11930.
UDP-glucose <=> UDP-alpha-D-galactose (R00291, EC 5.1.3.2). Catalysed by UDP-glucose 4-epimerase: galE (GL174_06340).
N-Acetyl-D-glucosamine => N-Acetyl-alpha-D-glucosamine 1-phosphate. N-Acetyl-D-glucosamine + ATP <=> N-Acetyl-alpha-D-glucosamine 1-phosphate + ADP (R08968, EC 2.7.1.162, 2.7.1.-). Catalysed by N-acetylmuramate 1-kinase: GL174_04960.
Chitobiose => N-Acetyl-D-glucosamine. Chitobiose + H2O <=> 2 N-Acetyl-D-glucosamine (R00022, EC 3.2.1.52). Catalysed by beta-N-acetylhexosaminidase: nagZ (GL174_02095).
D-Glucose 1-phosphate <=> ADP-glucose. ATP + D-Glucose 1-phosphate <=> Diphosphate + ADP-glucose (R00948, EC 2.7.7.27). Catalysed by glucose-1-phosphate adenylyltransferase: glgC (GL174_16340).
D-Glucose 1-phosphate <=> CDP-glucose. CTP + D-Glucose 1-phosphate <=> Diphosphate + CDP-glucose (R00956, EC 2.7.7.33). Catalysed by glucose-1-phosphate cytidylyltransferase: rfbF (GL174_12635).
D-Glucose 1-phosphate => dTDP-glucose. dTTP + D-Glucose 1-phosphate <=> Diphosphate + dTDP-glucose (R02328, EC 2.7.7.24). Catalysed by glucose-1-phosphate thymidylyltransferase: rfbA (GL174_03815).
D-Fructose => D-Fructose 6-phosphate. ATP + D-Fructose <=> ADP + D-Fructose 6-phosphate (R00760, EC 2.7.1.4). Catalysed by fructokinase: GL174_16295.

Modules complete in this genome
UDP-Glc biosynthesis, Glc => UDP-Glc (M00549)
UDP-GlcNAc biosynthesis, prokaryotes, Fru-6P => UDP-GlcNAc (M00909)
UDP-MurNAc biosynthesis, Fru-6P => UDP-MurNAc (M00995)
GDP-Man biosynthesis, Fru-6P => GDP-Man (M01000)
